# Bacterial secretion system - Sphingopyxis sp. QXT-31
KEGG pathway sphq03070
Organism: Sphingopyxis sp. QXT-31 (Prokaryotes > Bacteria > Alphaproteobacteria > Sphingopyxis)
Genes are placed on KEGG's reference pathway by orthology. The organism may not use every step.
Class: Environmental Information Processing > Membrane transport

[Genes]
BWQ93_17705: hypothetical protein [K12340]
BWQ93_19345: type II secretion system protein GspD [K02453]
BWQ93_19340: type II secretion system protein
